Riboflavin metabolism in Pseudomonas putida (strain W619)
Subsystem of Path2Models BMID000000142034, a genome-scale metabolic model of Pseudomonas putida (strain W619). It holds 14 reactions and 29 genes.
The model assigns no subsystems; reactions are grouped by the KEGG pathway of their KEGG reaction, so a group may be only a fragment of its pathway. Arrows are two-way because the pipeline did not curate directions.

1. ATP:FMN adenylyltransferase (MNXR55426_i), EC 2.7.7.2
   H(+) + ATP + flavin mononucleotide <=> diphosphate(3-) + FAD  (intracellular)
   Genes: PputW619_4560 or MetaCyc_GHHJ_4629_MONOMER
   KEGG R00161

2. GTP 7,8-8,9-dihydrolase (diphosphate-forming) (MNXR2835_i), EC 3.5.4.25
   3 H2O + GTP <=> 2 H(+) + diphosphate(3-) + formate + 2,5-diamino-4-hydroxy-6-(5-phosphonatoribosylamino)pyrimidine(3-)  (intracellular)
   Genes: PputW619_0569 or PputW619_0575 or PputW619_1936 or MetaCyc_GHHJ_5236_MONOMER or MetaCyc_GHHJ_577_MONOMER or MetaCyc_GHHJ_1980_MONOMER
   KEGG R00425

3. 2,5-Diamino-6-hydroxy-4-(5-phosphoribosylamino)-pyrimidine 2-aminohydrolase (MNXR1583_i), EC 3.5.4.26
   H(+) + H2O + 2,5-diamino-4-hydroxy-6-(5-phosphonatoribosylamino)pyrimidine(3-) <=> NH4(+) + 5-amino-6-(5-phospho-D-ribosylamino)uracil  (intracellular)
   Genes: PputW619_0567 or MetaCyc_GHHJ_569_MONOMER
   KEGG R03459

4. 5-amino-6-(5-phosphoribitylamino)uracil:NADP+ 1'-oxidoreductase (MNXR745_i), EC 1.1.1.193
   H(+) + 5-amino-6-(5-phospho-D-ribosylamino)uracil + NADPH <=> 5-amino-6-(5-phospho-D-ribitylamino)uracil + NADP(+)  (intracellular)
   Genes: PputW619_0567 or MetaCyc_GHHJ_569_MONOMER
   KEGG R03458

5. R07280 (MNXR4352_i), EC 3.1.3.-
   5-amino-6-(D-ribitylamino)uracil + phosphate <=> 5-amino-6-(5-phospho-D-ribitylamino)uracil + H2O  (intracellular)
   KEGG R07280

6. FMNH2:NADP+ oxidoreductase (MNXR55424_i), EC 1.5.1.-, 1.5.1.29, 1.5.1.38, 1.5.1.39
   2 H(+) + flavin mononucleotide + NADPH <=> FMNH2 + NADP(+)  (intracellular)
   Genes: PputW619_4976 or MetaCyc_GHHJ_3514_MONOMER or MetaCyc_GHHJ_5061_MONOMER
   KEGG R05706

7. R09083 (MNXR18583_i), EC 1.14.99.40
   5,6-dimethylbenzimidazole + H2O + D-erythrose 4-phosphate(2-) <=> FMNH2 + dioxygen  (intracellular)
   Genes: PputW619_1233
   KEGG R09083

8. FMNH2:NAD+ oxidoreductase (MNXR55427_i), EC 1.5.1.-, 1.5.1.29, 1.5.1.39, 1.5.1.41, 1.5.1.42
   2 H(+) + NADH(2-) + flavin mononucleotide <=> FMNH2 + NAD(+)  (intracellular)
   Genes: PputW619_4976 or MetaCyc_GHHJ_997_MONOMER or MetaCyc_GHHJ_1606_MONOMER or MetaCyc_GHHJ_3970_MONOMER or MetaCyc_GHHJ_4201_MONOMER or MetaCyc_GHHJ_4475_MONOMER or MetaCyc_GHHJ_4980_MONOMER
   KEGG R05705

9. D-ribulose 5-phosphate formate-lyase (L-3,4-dihydroxybutan-2-one 4-phosphate-forming) (MNXR55201_i), EC 4.1.99.12
   H(+) + 1-deoxy-L-glycero-tetrulose 4-phosphate + formate <=> D-ribulose 5-phosphate(2-)  (intracellular)
   Genes: PputW619_0569 or PputW619_0582 or PputW619_1936 or MetaCyc_GHHJ_571_MONOMER or MetaCyc_GHHJ_584_MONOMER
   KEGG R07281

10. ATP:riboflavin 5'-phosphotransferase (MNXR55877_i), EC 2.7.1.26
   H(+) + flavin mononucleotide + ADP <=> riboflavin + ATP  (intracellular)
   Genes: PputW619_4560 or MetaCyc_GHHJ_4629_MONOMER
   KEGG R00549

11. 6,7-Dimethyl-8-(1-D-ribityl)lumazine:6,7-dimethyl-8-(1-D-ribityl)lumazine 2,3-butanediyltransferase (MNXR4584_i), EC 2.5.1.9
   H(+) + riboflavin + 5-amino-6-(D-ribitylamino)uracil <=> H(+) + 2 6,7-dimethyl-8-(1-D-ribityl)lumazine  (intracellular)
   Genes: PputW619_0568 or PputW619_2115 or MetaCyc_GHHJ_570_MONOMER or MetaCyc_GHHJ_2161_MONOMER or MetaCyc_GHHJ_572_MONOMER
   KEGG R00066

12. 5-amino-6-(D-ribitylamino)uracil butanedionetransferase (MNXR55878_i), EC 2.5.1.78, 2.5.1.9
   H(+) + 6,7-dimethyl-8-(1-D-ribityl)lumazine + 2 H2O + phosphate <=> H(+) + 1-deoxy-L-glycero-tetrulose 4-phosphate + 5-amino-6-(D-ribitylamino)uracil  (intracellular)
   Genes: PputW619_0570 or MetaCyc_GHHJ_572_MONOMER
   KEGG R04457

13. CTP:riboflavin 5'-phosphotransferase (MNXR57281_i), EC 2.7.1.161
   H(+) + CDP + flavin mononucleotide <=> riboflavin + CTP(3-)  (intracellular)
   Genes: PputW619_4560
   KEGG R08574

14. GTP 8,9-hydrolase (phosphate-forming) (MNXR57056_i), EC 3.5.4.29
   3 H2O + GTP <=> 2 H(+) + 2-amino-5-formylamino-6-(1-D-ribosylamino)pyrimidin-4(3H)-one 5'-phosphate + 2 phosphate  (intracellular)
   Genes: MetaCyc_GHHJ_5236_MONOMER
   KEGG R07306